LPL_RA2 (Devlin-Moyer/macaw): Glycolysis / Gluconeogenesis
Organism: Lactiplantibacillus plantarum WCFS1
30 reactions and 57 genes.

1. ATP:oxaloacetate carboxy-lyase (transphosphorylating;phosphoenolpyruvate-forming), EC 4.1.1.49
   ATP + Oxaloacetate <=> ADP + CO2 + Phosphoenolpyruvate  (system)
   Genes: lp_3418

2. ATP:pyruvate 2-O-phosphotransferase, EC 2.7.1.40
   ATP + Pyruvate <=> ADP + Phosphoenolpyruvate  (system)
   Genes: lp_1897

3. 2-phospho-D-glycerate hydro-lyase (phosphoenolpyruvate-forming), EC 4.2.1.11
   2-Phospho-D-glycerate <=> H2O + Phosphoenolpyruvate  (system)
   Genes: lp_0792 or lp_1920

4. (S)-Lactate:NAD+ oxidoreductase, EC 1.1.1.27
   NAD+ + (S)-Lactate <=> NADH + Pyruvate + H+  (system)
   Genes: lp_0537 or lp_1101 or lp_1245 or lp_0350 or lp_2349

5. pyruvate:thiamin diphosphate acetaldehydetransferase (decarboxylating), EC 1.2.4.1, 2.2.1.6, 4.1.1.1
   Pyruvate + Thiamin diphosphate <=> CO2 + 2-(alpha-Hydroxyethyl)thiamine diphosphate  (system)
   Genes: lp_1005 or lp_2154 or lp_2153

6. 2-(alpha-Hydroxyethyl)thiamine diphosphate:lipoamide, EC 1.2.4.1
   2-(alpha-Hydroxyethyl)thiamine diphosphate + Enzyme N6-(lipoyl)lysine <=> Thiamin diphosphate + [Dihydrolipoyllysine-residue acetyltransferase] S-acetyldihydrolipoyllysine  (system)
   Genes: lp_2154 or lp_2153

7. acetyl-CoA:enzyme N6-(dihydrolipoyl)lysine S-acetyltransferase, EC 2.3.1.12
   Acetyl-CoA + Enzyme N6-(dihydrolipoyl)lysine <=> CoA + [Dihydrolipoyllysine-residue acetyltransferase] S-acetyldihydrolipoyllysine  (system)
   Genes: lp_2152

8. ethanol:NAD+ oxidoreductase, EC 1.1.1.1, 1.1.1.71
   NAD+ + Ethanol <=> NADH + H+ + Acetaldehyde  (system)
   Genes: lp_1665 or lp_0082 or lp_1939 or lp_0111 or lp_3051 or lp_3662 or lp_0329

9. Acetaldehyde:NAD+ oxidoreductase, EC 1.2.1.3, 1.2.1.5
   H2O + NAD+ + Acetaldehyde <=> NADH + Acetate + H+  (system)
   Genes: lp_0047

10. Acetaldehyde:NADP+ oxidoreductase, EC 1.2.1.4, 1.2.1.5, 1.2.1.-
   H2O + NADP+ + Acetaldehyde <=> NADPH + Acetate + H+  (system)
   Genes: lp_0047

11. alpha-D-Glucose 1-phosphate 1,6-phosphomutase, EC 5.4.2.2, 5.4.2.5
   D-Glucose 1-phosphate <=> alpha-D-Glucose 6-phosphate  (system)
   Genes: lp_0764

12. ATP:alpha-D-glucose 6-phosphotransferase, EC 2.7.1.1, 2.7.1.2
   ATP + alpha-D-Glucose <=> ADP + alpha-D-Glucose 6-phosphate  (system)
   Genes: lp_1573 or lp_0441 or lp_3630 or lp_2965

13. alpha-D-Glucose 6-phosphate ketol-isomerase, EC 5.1.3.15, 5.3.1.9
   alpha-D-Glucose 6-phosphate <=> beta-D-Glucose 6-phosphate  (system)
   Genes: lp_2502

14. ATP:beta-D-glucose 6-phosphotransferase, EC 2.7.1.1, 2.7.1.2
   ATP + beta-D-Glucose <=> ADP + beta-D-Glucose 6-phosphate  (system)
   Genes: lp_1573 or lp_0441 or lp_3630 or lp_2965

15. beta-D-Glucose 6-phosphate ketol-isomerase, EC 5.3.1.9
   beta-D-Glucose 6-phosphate <=> beta-D-Fructose 6-phosphate  (system)
   Genes: lp_2502

16. diphosphate:beta-D-fructose-6-phosphate 1-phosphotransferase, EC 2.7.1.90
   Diphosphate + beta-D-Fructose 6-phosphate <=> Orthophosphate + beta-D-Fructose 1,6-bisphosphate  (system)
   Genes: lp_1898

17. beta-D-fructose-1,6-bisphosphate D-glyceraldehyde-3-phosphate-lyase (glycerone-phosphate-forming), EC 4.1.2.13
   beta-D-Fructose 1,6-bisphosphate <=> Glycerone phosphate + D-Glyceraldehyde 3-phosphate  (system)
   Genes: lp_0330

18. D-glyceraldehyde-3-phosphate aldose-ketose-isomerase, EC 5.3.1.1
   D-Glyceraldehyde 3-phosphate <=> Glycerone phosphate  (system)
   Genes: lp_0791

19. D-glyceraldehyde-3-phosphate:NAD+ oxidoreductase (phosphorylating), EC 1.2.1.12, 1.2.1.59
   NAD+ + Orthophosphate + D-Glyceraldehyde 3-phosphate <=> NADH + H+ + 3-Phospho-D-glyceroyl phosphate  (system)
   Genes: lp_0789

20. ATP:3-phospho-D-glycerate 1-phosphotransferase, EC 2.7.2.3
   ATP + 3-Phospho-D-glycerate <=> ADP + 3-Phospho-D-glyceroyl phosphate  (system)
   Genes: lp_0790

21. ATP:D-fructose-6-phosphate 1-phosphotransferase, EC 2.7.1.11
   ATP + beta-D-Fructose 6-phosphate <=> ADP + beta-D-Fructose 1,6-bisphosphate  (system)
   Genes: lp_1898 or lp_2096

22. alpha-D-Glucose 6-phosphate ketol-isomerase, EC 5.3.1.9
   alpha-D-Glucose 6-phosphate <=> beta-D-Fructose 6-phosphate  (system)
   Genes: lp_2502

23. D-phosphoglycerate 2,3-phosphomutase, EC 5.4.2.11, 5.4.2.12
   2-Phospho-D-glycerate <=> 3-Phospho-D-glycerate  (system)
   Genes: lp_3170 or lp_0597 or lp_2170

24. D-glucose 1-epimerase, EC 5.1.3.3
   alpha-D-Glucose <=> beta-D-Glucose  (system)
   Genes: lp_0826 or lp_3487 or lp_1731

25. protein-N(pi)-phosphohistidine:D-glucose 6-phosphotransferase, EC 2.7.1.199
   D-Glucose + Protein N(pi)-phospho-L-histidine => Protein histidine + alpha-D-Glucose 6-phosphate  (system)
   Genes: lp_3520

26. protein-N(pi)-phosphohistidine:salicin 6-phosphotransferase, EC 2.7.1.-
   Salicin + Protein N(pi)-phospho-L-histidine => Protein histidine + Salicin 6-phosphate  (system)
   Genes: lp_0886 or lp_3520

27. Salicin 6-phosphate glucohydrolase, EC 3.2.1.86
   H2O + Salicin 6-phosphate => beta-D-Glucose 6-phosphate + Salicyl alcohol  (system)
   Genes: lp_0440 or lp_3629 or lp_3011 or lp_2778 or lp_2777 or lp_3512 or lp_3525 or lp_3526 or lp_1401 or lp_3132 or lp_0906

28. protein-N(pi)-phosphohistidine:arbutin 6-phosphotransferase, EC 2.7.1.-
   Protein N(pi)-phospho-L-histidine + Arbutin => Protein histidine + Arbutin 6-phosphate  (system)
   Genes: lp_0886 or lp_3520

29. Arbutin 6-phosphate glucohydrolase, EC 3.2.1.86
   H2O + Arbutin 6-phosphate => Hydroquinone + beta-D-Glucose 6-phosphate  (system)
   Genes: lp_0440 or lp_3629 or lp_3011 or lp_2778 or lp_2777 or lp_3512 or lp_3525 or lp_3526 or lp_1401 or lp_3132 or lp_0906

30. enzyme N6-(dihydrolipoyl)lysine:NAD+ oxidoreductase, EC 1.8.1.4
   NAD+ + Enzyme N6-(dihydrolipoyl)lysine <=> NADH + H+ + Enzyme N6-(lipoyl)lysine  (system)
   Genes: lp_2151 or lp_1822 or lp_0369 or lp_3267 or lp_1253